Inorganic Ion Transport and Metabolism in Zymomonas mobilis subsp. mobilis ZM4 = ATCC 31821
Subsystem of Zm_model_april_27_anaerobic_GF_2026 (nnguyen3/Zmobilis-OptKnock), a genome-scale metabolic model of Zymomonas mobilis subsp. mobilis ZM4 = ATCC 31821. It holds 57 reactions and 46 genes.

reaction | equation | compartment | EC | gene rule | PMID
Hydrogen sulfide oxidation | 2 O2 + Hydrogen sulfide -> 2 H+ + Sulfate | cytosol | - | - | -
Sulfate transport via ABC system (periplasm) | ATP [cytosol] + H2O [cytosol] + Sulfate [periplasm] -> H+ [cytosol] + ADP [cytosol] + Phosphate [cytosol] + Sulfate [cytosol] | several | 3.6.3.25 | (ZMO1_ZMO1263 and ZMO1_ZMO1048) or (ZMO1_ZMO1048 and ZMO1_ZMO1263) | -
Thiosulfate transport via ABC system (periplasm) | ATP [cytosol] + H2O [cytosol] + Thiosulfate [periplasm] -> H+ [cytosol] + ADP [cytosol] + Phosphate [cytosol] + Thiosulfate [cytosol] | several | 3.6.3.25 | (ZMO1_ZMO1263 and ZMO1_ZMO1048) or (ZMO1_ZMO1048 and ZMO1_ZMO1263) | -
O2 transport via diffusion (periplasm) | O2 [periplasm] <-> O2 [cytosol] | several | - | - | -
Ferroxamine transport via ABC system (periplasm) | ATP [cytosol] + H2O [cytosol] + Generic ferrioxamine-Fe-III [periplasm] -> H+ [cytosol] + ADP [cytosol] + Phosphate [cytosol] + Generic ferrioxamine-Fe-III [cytosol] | several | - | ZMO1_ZMO1847 and ZMO1_ZMO0229 | -
Fe-enterobactin transport via ABC system (periplasm) | ATP [cytosol] + H2O [cytosol] + Fe-enterobactin [periplasm] -> H+ [cytosol] + ADP [cytosol] + Phosphate [cytosol] + Fe-enterobactin [cytosol] | several | 3.6.3.34 | ZMO1_ZMO1847 and ZMO1_ZMO0229 and ZMO1_ZMO1846 | -
Ferrichrome transport via ABC system (periplasm) | ATP [cytosol] + Ferrichrome [periplasm] + H2O [cytosol] -> H+ [cytosol] + ADP [cytosol] + Phosphate [cytosol] + Ferrichrome [cytosol] | several | 3.6.3.34 | ZMO1_ZMO1846 and ZMO1_ZMO0230 and ZMO1_ZMO0229 | -
Iron transport from ferric-dicitrate via ABC system (periplasm) | ATP [cytosol] + H2O [cytosol] + Fe(III)dicitrate [periplasm] -> H+ [cytosol] + ADP [cytosol] + Phosphate [cytosol] + Iron (Fe3+) [cytosol] + 2 Citrate [cytosol] | several | - | ZMO1_ZMO1847 and ZMO1_ZMO0229 and ZMO1_ZMO1846 | -
Iron (II) transport via ABC system (periplasm) | Fe2+ [periplasm] + ATP [cytosol] + H2O [cytosol] -> H+ [cytosol] + ADP [cytosol] + Phosphate [cytosol] + Fe2+ [cytosol] | several | - | ZMO1_ZMO1541 | -
Enterochelin transport (secretion periplasm) | H+ [periplasm] + Enterochelin [periplasm] -> H+ [cytosol] + Enterochelin [extracellular space] | several | - | ZMO1_ZMO0253 | -
Cyanide sulfurtransferase (periplasmic) | Hydrogen cyanide + Thiosulfate -> Thiocyanate + H+ + Sulfite | periplasm | 2.8.1.1 | ZMO1_ZMO0327 | -
Copper (Cu +1) ABC transporter (periplasm) | ATP [cytosol] + H2O [cytosol] + Cu+ [cytosol] -> H+ [cytosol] + ADP [cytosol] + Phosphate [cytosol] + Cu+ [periplasm] | several | 3.6.3.54 | ZMO1_ZMO0915 | -
Mercury (Hg+2) ABC transporter (periplasm) | Mercury charged 2 [cytosol] + ATP [cytosol] + H2O [cytosol] -> H+ [cytosol] + ADP [cytosol] + Phosphate [cytosol] + Mercury charged 2 [periplasm] | several | - | ZMO1_ZMO0915 | -
FMNH2-dependent monooxygenase (methanesulfonate) | O2 + Reduced FMN + Methanesulfonate -> H+ + Formaldehyde + Sulfite + H2O + FMN | cytosol | 1.14.14.34, 1.14.14.5, 1.14.14. | - | -
Silver transport out via proton antiport | H+ [extracellular space] + Silver [cytosol] -> Silver [extracellular space] + H+ [cytosol] | several | - | ZMO1_ZMO0285 or ZMO1_ZMO0780 or ZMO1_ZMO0798 or ZMO1_ZMO0964 or ZMO1_ZMO1429 or ZMO1_ZMO1525 and ZMO1_ZMO0283 or ZMO1_ZMO0778 or ZMO1_ZMO1527 or ZMO1_ZMO1528 | -
Cadmium (Cd+2) transport out via proton antiport (periplasm) | Cadmium [cytosol] + H+ [periplasm] -> H+ [cytosol] + Cadmium [periplasm] | several | - | ZMO1_ZMO0866 | -
Sodium proton antiporter (H:NA is 2) (periplasm) | 2 H+ [periplasm] + Sodium [cytosol] -> 2 H+ [cytosol] + Sodium [periplasm] | several | - | ZMO1_ZMO0119 | -
Ammonia reversible transport (periplasm) | Ammonium [periplasm] <-> Ammonium [cytosol] | several | - | ZMO1_ZMO0346 | -
Phosphate transport via ABC system (uptake, periplasm) | ATP [cytosol] + H2O [cytosol] + Phosphate [periplasm] -> H+ [cytosol] + ADP [cytosol] + 2 Phosphate [cytosol] | several | 3.6.3.27 | ZMO1_ZMO1048 and ZMO1_ZMO1047 and ZMO1_ZMO1050 and ZMO1_ZMO1049 | -
Tungstate transport via ABC system (periplasm) | ATP [cytosol] + Tungstate [periplasm] + H2O [cytosol] -> H+ [cytosol] + ADP [cytosol] + Phosphate [cytosol] + Tungstate [cytosol] | several | 3.6.3.55 | ZMO1_ZMO1029 or ZMO1_ZMO0183 or ZMO1_ZMO0111 | -
Molybdate transport via ABC system (periplasm) | ATP [cytosol] + Molybdate [periplasm] + H2O [cytosol] -> H+ [cytosol] + ADP [cytosol] + Phosphate [cytosol] + Molybdate [cytosol] | several | 3.6.3.29 | ZMO1_ZMO1029 or ZMO1_ZMO1050 or ZMO1_ZMO1846 | -
Arsenate reductase | 2 Reduced glutathione + Arsenate -> Arsenite + H2O + Oxidized glutathione | cytosol | 1.20.4.1 | ZMO1_ZMO0070 or ZMO1_ZMO0573 | -
Magnesium (Mg+2) ABC transporter (ubtake, periplasm) | ATP [cytosol] + Magnesium [periplasm] + H2O [cytosol] -> H+ [cytosol] + Magnesium [cytosol] + ADP [cytosol] + Phosphate [cytosol] | several | 3.6.3.2 | ZMO1_ZMO0915 | -
Magnesium (Mg+2) transport in/out via proton antiport (periplasm) | 2 H+ [cytosol] + Magnesium [periplasm] <-> 2 H+ [periplasm] + Magnesium [cytosol] | several | - | - | -
Cadmium (Cd+2) ABC transporter (periplasm) | Cadmium [cytosol] + ATP [cytosol] + H2O [cytosol] -> H+ [cytosol] + Cadmium [periplasm] + ADP [cytosol] + Phosphate [cytosol] | several | 3.6.3.3, 3.6.3.46 | ZMO1_ZMO0915 | -
Sodium transport out via proton antiport (cytoplasm to periplasm) | H+ [periplasm] + Sodium [cytosol] -> H+ [cytosol] + Sodium [periplasm] | several | - | ZMO1_ZMOp33x | -
Sulfate transport in via proton symport (periplasm to cytoplasm) | H+ [periplasm] + Sulfate [periplasm] -> H+ [cytosol] + Sulfate [cytosol] | several | - | ZMO1_ZMO0546 | -
Ferric-dicitrate transport via ABC system (periplasm) | ATP [cytosol] + H2O [cytosol] + Fe(III)hydroxamate [periplasm] -> H+ [cytosol] + ADP [cytosol] + Phosphate [cytosol] + Fe(III)hydroxamate [cytosol] | several | - | ZMO1_ZMO1847 and ZMO1_ZMO1846 | -
Calcium / sodium antiporter (1:1) | Sodium [periplasm] + Calcium [cytosol] <-> Calcium [periplasm] + Sodium [cytosol] | several | - | - | -
Calcium (Ca+2) transport out via proton antiport (periplasm) | H+ [periplasm] + Calcium [cytosol] -> Calcium [periplasm] + H+ [cytosol] | several | - | - | -
Iron (+2) transport in via permease (no H+) | Fe2+ [periplasm] -> Fe2+ [cytosol] | several | - | ZMO1_ZMO1540 | -
Chloride transport out via proton antiport (2:1) (periplasm) | H+ [cytosol] + 2 Chloride [periplasm] -> H+ [periplasm] + 2 Chloride [cytosol] | several | - | ZMO1_ZMO0547 or ZMO1_ZMO0841 | -
23dhbsz3 Fe III transport via ABC system periplasm | ATP [cytosol] + H2O [cytosol] + 2-3-dihydroxybenzoylserine trimer-Fe-III [periplasm] -> H+ [cytosol] + ADP [cytosol] + Phosphate [cytosol] + 2-3-dihydroxybenzoylserine trimer-Fe-III [cytosol] | several | - | ZMO1_ZMO1847 and ZMO1_ZMO1846 | -
Selenatenate transport via ABC system (periplasm) | ATP [cytosol] + Selenate [periplasm] + H2O [cytosol] -> H+ [cytosol] + ADP [cytosol] + Phosphate [cytosol] + Selenate [cytosol] | several | - | ZMO1_ZMO0572 or ZMO1_ZMO1263 or ZMO1_ZMOp39x015 | -
Phosphate reversible transport via symport (periplasm) | H+ [periplasm] + Phosphate [periplasm] -> H+ [cytosol] + Phosphate [cytosol] | several | - | - | - Closed in the default model.
Chloride ion transport in via diffusion (periplasm) | Chloride [periplasm] -> Chloride [cytosol] | several | - | ZMO1_ZMO0841 or ZMO1_ZMO0547 | -
Selenite ABC transporter (periplasm) | Selenite [periplasm] + ATP [cytosol] + H2O [cytosol] -> H+ [cytosol] + ADP [cytosol] + Phosphate [cytosol] + Selenite [cytosol] | several | - | (ZMO1_ZMO1263 and ZMO1_ZMO1048) or (ZMO1_ZMO1048 and ZMO1_ZMO1263) | -
Ferroxidase | 4 Fe2+ + 4 H+ + O2 -> 2 H2O + 4 Iron (Fe3+) | periplasm | 1.16.3.1 | ZMO1_ZMO1410 or ZMO1_ZMO1586 | -
Iron (III) transport via ABC system (periplasm to cytoplasm) | ATP [cytosol] + H2O [cytosol] + Iron (Fe3+) [periplasm] -> H+ [cytosol] + ADP [cytosol] + Phosphate [cytosol] + Iron (Fe3+) [cytosol] | several | 3.6.3.30 | - | -
Potassium transport in via proton symport (periplasm) | H+ [periplasm] + Potassium [periplasm] -> H+ [cytosol] + Potassium [cytosol] | several | - | ZMO1_ZMO1209 | -
Potassium transport out via proton antiport (periplasm) | H+ [periplasm] + Potassium [cytosol] -> H+ [cytosol] + Potassium [periplasm] | several | - | ZMO1_ZMO0846 or ZMO1_ZMO0846 or ZMO1_ZMOp33x | -
Potassium ABC transporter (periplasm) | ATP [cytosol] + H2O [cytosol] + Potassium [periplasm] -> H+ [cytosol] + ADP [cytosol] + Phosphate [cytosol] + Potassium [cytosol] | several | 3.6.3.10, 3.6.3.12 | ZMO1_ZMO0915 | - Closed in the default model.
Zinc (Zn+2) transport via ABC system (periplasm) | Zinc [periplasm] + ATP [cytosol] + H2O [cytosol] -> H+ [cytosol] + ADP [cytosol] + Phosphate [cytosol] + Zinc [cytosol] | several | 3.6.3.5 | ZMO1_ZMO0275 and ZMO1_ZMO1263 | -
Zinc (Zn+2) ABC transporter, efflux (periplasm) | Zinc [cytosol] + ATP [cytosol] + H2O [cytosol] -> H+ [cytosol] + ADP [cytosol] + Phosphate [cytosol] + Zinc [periplasm] | several | 3.6.3.5 | ZMO1_ZMO0915 | -
Zinc transport in via permease (no H+) | Zinc [periplasm] -> Zinc [cytosol] | several | - | - | -
Zinc (Zn+2) transport out via proton antiport (periplasm) | H+ [periplasm] + Zinc [cytosol] -> H+ [cytosol] + Zinc [periplasm] | several | - | ZMO1_ZMO0866 | -
Nickel transport via ABC system (uptake, periplasm) | ATP [cytosol] + Nickel [periplasm] + H2O [cytosol] -> H+ [cytosol] + Nickel [cytosol] + ADP [cytosol] + Phosphate [cytosol] | several | 3.6.3.24 | ZMO1_ZMO0915 or (ZMO1_ZMO0981 and ZMO1_ZMO0983 and ZMO1_ZMO0982) | -
Nickle (Ni+2) ABC transporter (periplasm) | Nickel [cytosol] + ATP [cytosol] + H2O [cytosol] -> H+ [cytosol] + ADP [cytosol] + Phosphate [cytosol] + Nickel [periplasm] | several | 3.6.3.24 | ZMO1_ZMO0915 | -
Nickel (+2) transport in via permease (no H+) | Nickel [periplasm] -> Nickel [cytosol] | several | - | - | -
Nickle (Ni+2) transport out via proton antiport (periplasm) | Nickel [cytosol] + H+ [periplasm] -> H+ [cytosol] + Nickel [periplasm] | several | - | ZMO1_ZMO0866 | -
Copper (Cu+2) ABC transporter (periplasm) | ATP [cytosol] + Copper [cytosol] + H2O [cytosol] -> Copper [periplasm] + H+ [cytosol] + ADP [cytosol] + Phosphate [cytosol] | several | 3.6.3, 3.6.3.4 | ZMO1_ZMO0915 | -
Copper transport in via permease (no H+) | Copper [periplasm] -> Copper [cytosol] | several | - | - | -
Cobalt (Co+2) ABC transporter (periplasm) | ATP [cytosol] + Co2+ [cytosol] + H2O [cytosol] -> H+ [cytosol] + ADP [cytosol] + Phosphate [cytosol] + Co2+ [periplasm] | several | - | ZMO1_ZMO0915 | -
Cobalt transport in via permease (no H+) | Co2+ [periplasm] -> Co2+ [cytosol] | several | - | - | -
Cobalt (Co+2) transport out via proton antiport (periplasm) | H+ [periplasm] + Co2+ [cytosol] -> H+ [cytosol] + Co2+ [periplasm] | several | - | ZMO1_ZMO0866 | -
Manganese transport in via permease (no H+) | Manganese [periplasm] -> Manganese [cytosol] | several | - | - | -
Manganese (Mn+2) transport out via proton antiport (periplasm) | Manganese [cytosol] + H+ [periplasm] -> H+ [cytosol] + Manganese [periplasm] | several | - | ZMO1_ZMO0866 | -

Genes: ZMO1_ZMO1263, ZMO1_ZMO1048, ZMO1_ZMO1209, ZMO1_ZMO1847, ZMO1_ZMO0229, ZMO1_ZMO1846, ZMO1_ZMO0230, ZMO1_ZMO1541, ZMO1_ZMO0253, ZMO1_ZMO0327, ZMO1_ZMO0915, ZMO1_ZMO0285, ZMO1_ZMO0780, ZMO1_ZMO0798, ZMO1_ZMO0964, ZMO1_ZMO1429, ZMO1_ZMO1525, ZMO1_ZMO0283, ZMO1_ZMO0778, ZMO1_ZMO1527, ZMO1_ZMO1528, ZMO1_ZMO0866, ZMO1_ZMO0275, ZMO1_ZMO0119, ZMO1_ZMO0346, ZMO1_ZMO1047, ZMO1_ZMO1050, ZMO1_ZMO1049, ZMO1_ZMO1029, ZMO1_ZMO0183, ZMO1_ZMO0111, ZMO1_ZMO0981, ZMO1_ZMO0983, ZMO1_ZMO0982, ZMO1_ZMO0070, ZMO1_ZMO0573, ZMO1_ZMO0846, ZMO1_ZMOp33x, ZMO1_ZMO0546, ZMO1_ZMO1540, ZMO1_ZMO0547, ZMO1_ZMO0841, ZMO1_ZMO0572, ZMO1_ZMOp39x015, ZMO1_ZMO1410, ZMO1_ZMO1586